Path2Models BMID000000140515: Nicotinate and nicotinamide metabolism
Organism: Clostridium perfringens (strain ATCC 13124 / NCTC 8237 / Type A)
19 reactions and 21 genes.
The model assigns no subsystems; reactions are grouped by the KEGG pathway of their KEGG reaction, so a group may be only a fragment of its pathway. Arrows are two-way because the pipeline did not curate directions.

1. L-aspartate:oxygen oxidoreductase, EC 1.4.3.16
   H(+) + hydrogen peroxide + Iminoaspartate <-> dioxygen + L-aspartate(1-)  (intracellular)
   Genes: CPF_0383 or MetaCyc_GHAW_398_MONOMER

2. L-aspartate:NADP+ oxidoreductase (deaminating), EC 1.4.1.21
   H(+) + H(+) + Iminoaspartate + NADPH <-> L-aspartate(1-) + NADP(+)  (intracellular)
   Genes: CPF_0383

3. L-aspartate:NAD+ oxidoreductase (deaminating), EC 1.4.1.21
   H(+) + H(+) + NADH(2-) + Iminoaspartate <-> L-aspartate(1-) + NAD(+)  (intracellular)
   Genes: CPF_0383

4. Deamido-NAD+:L-glutamine amido-ligase (AMP-forming), EC 6.3.1.5, 6.3.5.1
   H2O + ATP + deamido-NAD(2-) + L-glutamine zwitterion <-> H(+) + diphosphate(3-) + AMP + NAD(+) + L-glutamate  (intracellular)
   Genes: CPF_1314 or MetaCyc_GHAW_1332_MONOMER

5. NAD+ phosphohydrolase, EC 3.6.1.22, 3.6.1.9, 6.5.1.2
   H2O + NAD(+) <-> 2 H(+) + AMP + beta-nicotinamide D-ribonucleotide  (intracellular)
   Genes: CPF_0575 or MetaCyc_GHAW_1643_MONOMER

6. ATP:nicotinamide-nucleotide adenylyltransferase, EC 2.7.7.1, 2.7.7.18
   H(+) + ATP + beta-nicotinamide D-ribonucleotide <-> diphosphate(3-) + NAD(+)  (intracellular)
   Genes: CPF_2380

7. ATP:NAD+ 2'-phosphotransferase, EC 2.7.1.23
   H(+) + NADP(+) + ADP <-> ATP + NAD(+)  (intracellular)
   Genes: CPF_2071 or MetaCyc_GHAW_2085_MONOMER

8. deamido-NAD+:ammonia ligase (AMP-forming), EC 6.3.1.5, 6.3.5.1
   H(+) + diphosphate(3-) + AMP + NAD(+) <-> NH4(+) + ATP + deamido-NAD(2-)  (intracellular)
   Genes: CPF_1314 or MetaCyc_GHAW_1332_MONOMER

9. Deamino-NAD+ nucleotidohydrolase, EC 3.6.1.22, 3.6.1.9
   H2O + deamido-NAD(2-) <-> 2 H(+) + AMP + nicotinate beta-D-ribonucleotide  (intracellular)
   Genes: CPF_0575

10. Nicotinate-nucleotide:pyrophosphate phosphoribosyltransferase (carboxylating), EC 2.4.2.19
   2 H(+) + 5-phosphoribosyl diphosphate + quinolinate(2-) <-> diphosphate(3-) + CO(2) + nicotinate beta-D-ribonucleotide  (intracellular)
   Genes: CPF_0384 or MetaCyc_GHAW_399_MONOMER

11. ATP:nicotinamide-nucleotide adenylyltransferase, EC 2.7.7.1, 2.7.7.18
   H(+) + nicotinate beta-D-ribonucleotide + ATP <-> diphosphate(3-) + deamido-NAD(2-)  (intracellular)
   Genes: CPF_2380 or MetaCyc_GHAW_2394_MONOMER

12. Nicotinate D-ribonucleotide:diphosphate phosphoribosyltransferase, EC 2.4.2.11
   H(+) + nicotinate + 5-phosphoribosyl diphosphate <-> diphosphate(3-) + nicotinate beta-D-ribonucleotide  (intracellular)
   Genes: CPF_1417 or MetaCyc_GHAW_1435_MONOMER

13. NADPH:NAD+ oxidoreductase, EC 1.6.1.1, 1.6.1.2
   NADPH + NAD(+) <-> NADH(2-) + NADP(+)  (intracellular)
   Genes: CPF_2071

14. NADP+ 2'-phosphohydrolase, EC 3.1.3.-
   H2O + NADP(+) <-> NAD(+) + phosphate  (intracellular)
   Genes: MetaCyc_GHAW_199_MONOMER

15. Nicotinamide ribonucleotide phosphohydrolase, EC 3.1.3.5
   H2O + beta-nicotinamide D-ribonucleotide <-> beta-nicotinamide D-riboside + phosphate  (intracellular)
   Genes: MetaCyc_GHAW_199_MONOMER

16. N-ribosylnicotinamide ribohydrolase, EC 3.2.2.1, 3.2.2.3
   H(+) + nicotinamide + beta-D-ribose <-> beta-nicotinamide D-riboside + H2O  (intracellular)
   Genes: CPF_2260

17. N-Ribosylnicotinamide:orthophosphate ribosyltransferase, EC 2.4.2.1
   H(+) + nicotinamide + alpha-D-ribose 1-phosphate(2-) <-> beta-nicotinamide D-riboside + phosphate  (intracellular)
   Genes: CPF_0386 or CPF_1652 or CPF_2818

18. glycerone phosphate:iminosuccinate alkyltransferase (cyclizing), EC 2.5.1.72
   Iminoaspartate + glycerone phosphate <-> 2 H2O + quinolinate(2-) + phosphate  (intracellular)
   Genes: CPF_0382 or MetaCyc_GHAW_397_MONOMER

19. Nicotinate D-ribonucleoside:orthophosphate ribosyltransferase, EC 2.4.2.1
   H(+) + nicotinate + alpha-D-ribose 1-phosphate(2-) <-> beta-D-ribosylnicotinate + phosphate  (intracellular)
   Genes: CPF_0386 or CPF_1652 or CPF_2818

Genes: CPF_0575, CPF_0383, MetaCyc_GHAW_398_MONOMER, CPF_0382, MetaCyc_GHAW_397_MONOMER, CPF_0384, MetaCyc_GHAW_399_MONOMER, CPF_0386, CPF_1652, CPF_2818, CPF_2380, MetaCyc_GHAW_2394_MONOMER, CPF_1314, MetaCyc_GHAW_1332_MONOMER, CPF_1417, MetaCyc_GHAW_1435_MONOMER, MetaCyc_GHAW_1643_MONOMER, CPF_2260, CPF_2071, MetaCyc_GHAW_2085_MONOMER, MetaCyc_GHAW_199_MONOMER